Cardiolipin Biosynthesis CL(i-15:0/16:0/21:0/a-25:0) (SMP0235996)

Organism: Homo sapiens
Category: Metabolite Pathway / Metabolic

Summary
Cardiolipin (CL) is an important component of the inner mitochondrial membrane where it constitutes about 20% of the total lipid composition. It is essential for the optimal function of numerous enzymes that are involved in mitochondrial energy metabolism (Wikipedia). Cardiolipin biosynthesis occurs mainly in the mitochondria, but there also exists an alternative synthesis route for CDP-diacylglycerol that takes place in the endoplasmic reticulum. This second route may supplement this pathway. All membrane-localized enzymes are coloured dark green in the image. First, dihydroxyacetone phosphate (or glycerone phosphate) from glycolysis is used by the cytosolic enzyme glycerol-3-phosphate dehydrogenase [NAD(+)] to synthesize sn-glycerol 3-phosphate. Second, the mitochondrial outer membrane enzyme glycerol-3-phosphate acyltransferase esterifies an acyl-group to the sn-1 position of sn-glycerol 3-phosphate to form 1-acyl-sn-glycerol 3-phosphate (lysophosphatidic acid or LPA). Third, the enzyme 1-acyl-sn-glycerol-3-phosphate acyltransferase converts LPA into phosphatidic acid (PA or 1,2-diacyl-sn-glycerol 3-phosphate) by esterifying an acyl-group to the sn-2 position of the glycerol backbone. PA is then transferred to the inner mitochondrial membrane to continue cardiolipin synthesis. Fourth, magnesium-dependent phosphatidate cytidylyltransferase catalyzes the conversion of PA into CDP-diacylglycerol. Fifth, CDP-diacylglycerol--glycerol-3-phosphate 3-phosphatidyltransferase synthesizes phosphatidylglycerophosphate (PGP). Sixth, phosphatidylglycerophosphatase and protein-tyrosine phosphatase dephosphorylates PGP to form phosphatidylglycerol (PG). Last, cardiolipin synthase catalyzes the synthesis of cardiolipin by transferring a phosphatidyl group from a second CDP-diacylglycerol to PG. It requires a divalent metal cation cofactor.

Reactions among these elements
1. Dihydroxyacetone phosphate + NADH => Glycerol 3-phosphate + NAD; catalysed by Glycerol-3-phosphate dehydrogenase [NAD(+)], cytoplasmic (GPD1)
2. Isopentadecanoyl-CoA + Glycerol 3-phosphate => Coenzyme A + LysoPA(i-15:0/0:0); catalysed by Glycerol-3-phosphate acyltransferase

Proteins
Glycerol-3-phosphate dehydrogenase [NAD(+)], cytoplasmic (GPD1, P21695); 1-Acyl-sn-glycerol-3-phosphate acyltransferase epsilon (AGPAT5, Q9NUQ2); Phosphatidate cytidylyltransferase 2 (CDS2, O95674); CDP-diacylglycerol--glycerol-3-phosphate 3-phosphatidyltransferase, mitochondrial (PGS1, Q32NB8); Phosphatidylglycerophosphatase and protein-tyrosine phosphatase 1 (PTPMT1, Q8WUK0); Cardiolipin synthase (CRLS1, Q9UJA2); Glycerol-3-phosphate acyltransferase

Genes in the diagram
GPAM

Metabolites
Coenzyme A; Cytidine monophosphate; Cytidine triphosphate; Dihydroxyacetone phosphate; Glycerol 3-phosphate; Hydrogen Ion; Isopentadecanoyl-CoA; LysoPA(i-15:0/0:0); NAD; NADH; PA(i-15:0/16:0); PG(16:0/16:0); Phosphate; Pyrophosphate; Water

References
PMID 16678169, PMID 21173190, PMID 22409430, PMID 18238778, PMID 24549054, PMID 7772607, PMID 14702039, PMID 17974005